Biosynthesis of amino acids - Streptococcus infantarius subsp. infantarius
KEGG pathway sif01230
Organism: Streptococcus infantarius subsp. infantarius (Prokaryotes > Bacteria > Bacilli > Streptococcus)
Projected from a reference pathway through KEGG orthologs, so not all of it need apply to this organism.
Class: Pathway map

This map presents a modular architecture of the biosynthesis pathways of twenty amino acids, which may be viewed as consisting of the core part and its extensions. The core part is the KEGG module for conversion of three-carbon compounds from glyceraldehyde-3P to pyruvate, together with the pathways around serine and glycine. This KEGG module is the most conserved one in the KEGG MODULE database and is found in almost all the completely sequenced genomes. The extensions are the pathways containing the reaction modules RM001, RM033, RM032, and RM002 for biosynthesis of branched-chain amino acids (left) and basic amino acids (bottom), and the pathways for biosynthesis of histidine and aromatic amino acids (top right). It is interesting to note that the so-called essential amino acids that cannot be synthesized in human and other organisms generally appear in these extensions. Furthermore, the bottom extension of basic amino acids appears to be most divergent containing multiple pathways for lysine biosynthesis and multiple gene sets for arginine biosynthesis.

Valine/isoleucine biosynthesis, pyruvate => valine / 2-oxobutanoate => isoleucine (module M00019, complete in this genome)
1) Pyruvate => (S)-2-Acetolactate. (S)-2-Acetolactate + CO2 <=> 2 Pyruvate (R00226, EC 2.2.1.6). Catalysed by acetolactate synthase I/II/III large subunit: ilvB (Sinf_0288), alsS (Sinf_0653); acetolactate synthase I/III small subunit: ilvH (Sinf_0289).
2) (S)-2-Acetolactate <=> 3-Hydroxy-3-methyl-2-oxobutanoic acid (R05071, EC 1.1.1.86). Catalysed by ketol-acid reductoisomerase: ilvC (Sinf_0290).
3) 3-Hydroxy-3-methyl-2-oxobutanoic acid => (R)-2,3-Dihydroxy-3-methylbutanoate. (R)-2,3-Dihydroxy-3-methylbutanoate + NADP+ <=> 3-Hydroxy-3-methyl-2-oxobutanoic acid + NADPH + H+ (R04440, EC 1.1.1.86). Catalysed by ketol-acid reductoisomerase: ilvC.
* Alternative to steps 2-3: (S)-2-Acetolactate => (R)-2,3-Dihydroxy-3-methylbutanoate. (R)-2,3-Dihydroxy-3-methylbutanoate + NADP+ <=> (S)-2-Acetolactate + NADPH + H+ (R04439, EC 1.1.1.86). Catalysed by ketol-acid reductoisomerase: ilvC.
4) (R)-2,3-Dihydroxy-3-methylbutanoate => 3-Methyl-2-oxobutanoic acid. (R)-2,3-Dihydroxy-3-methylbutanoate <=> 3-Methyl-2-oxobutanoic acid + H2O (R04441, EC 4.2.1.9). Catalysed by dihydroxy-acid dehydratase: ilvD (Sinf_0287).
5) 3-Methyl-2-oxobutanoic acid <=> L-Valine. L-Valine + 2-Oxoglutarate <=> 3-Methyl-2-oxobutanoic acid + L-Glutamate (R01214, EC 2.6.1.42). Catalysed by branched-chain amino acid aminotransferase: ilvE (Sinf_0744).
6) New starting compound: 2-Oxobutanoate => (S)-2-Aceto-2-hydroxybutanoate. Pyruvate + 2-Oxobutanoate <=> (S)-2-Aceto-2-hydroxybutanoate + CO2 (R08648, EC 2.2.1.6). Catalysed by acetolactate synthase I/II/III large subunit: ilvB, alsS; acetolactate synthase I/III small subunit: ilvH.
7) (S)-2-Aceto-2-hydroxybutanoate <=> (R)-3-Hydroxy-3-methyl-2-oxopentanoate (R05069, EC 1.1.1.86). Catalysed by ketol-acid reductoisomerase: ilvC.
8) (R)-3-Hydroxy-3-methyl-2-oxopentanoate => (R)-2,3-Dihydroxy-3-methylpentanoate. (R)-2,3-Dihydroxy-3-methylpentanoate + NADP+ <=> (R)-3-Hydroxy-3-methyl-2-oxopentanoate + NADPH + H+ (R05068, EC 1.1.1.86). Catalysed by ketol-acid reductoisomerase: ilvC.
9) (R)-2,3-Dihydroxy-3-methylpentanoate => (S)-3-Methyl-2-oxopentanoic acid. (R)-2,3-Dihydroxy-3-methylpentanoate <=> (S)-3-Methyl-2-oxopentanoic acid + H2O (R05070, EC 4.2.1.9). Catalysed by dihydroxy-acid dehydratase: ilvD.
10) (S)-3-Methyl-2-oxopentanoic acid <=> L-Isoleucine. L-Isoleucine + 2-Oxoglutarate <=> (S)-3-Methyl-2-oxopentanoic acid + L-Glutamate (R02199, EC 2.6.1.42). Catalysed by branched-chain amino acid aminotransferase: ilvE.

Methionine biosynthesis, aspartate => homoserine => methionine (module M00017, complete in this genome)
1) L-Aspartate => 4-Phospho-L-aspartate. ATP + L-Aspartate <=> ADP + 4-Phospho-L-aspartate (R00480, EC 2.7.2.4). Catalysed by aspartate kinase: Sinf_0311.
2) 4-Phospho-L-aspartate => L-Aspartate 4-semialdehyde. L-Aspartate 4-semialdehyde + Orthophosphate + NADP+ <=> 4-Phospho-L-aspartate + NADPH + H+ (R02291, EC 1.2.1.11). Catalysed by aspartate-semialdehyde dehydrogenase: asd (Sinf_0957).
3) L-Aspartate 4-semialdehyde => L-Homoserine. L-Homoserine + NAD+ <=> L-Aspartate 4-semialdehyde + NADH + H+ (R01773, EC 1.1.1.3). Catalysed by homoserine dehydrogenase: hom (Sinf_1071). Alternatively: L-Homoserine + NADP+ <=> L-Aspartate 4-semialdehyde + NADPH + H+ (R01775, EC 1.1.1.3). Catalysed by homoserine dehydrogenase: hom.
4) L-Homoserine => O-Succinyl-L-homoserine. Succinyl-CoA + L-Homoserine <=> CoA + O-Succinyl-L-homoserine (R01777, EC 2.3.1.46). Catalysed by homoserine O-succinyltransferase/O-acetyltransferase: metA (Sinf_0641).
5) O-Succinyl-L-homoserine => L-Cystathionine. O-Succinyl-L-homoserine + L-Cysteine <=> L-Cystathionine + Succinate (R03260, EC 2.5.1.48). Catalysed by cystathionine gamma-synthase: metC (Sinf_1497).
6) From the product of step 3: L-Homoserine => O-Phospho-L-homoserine. ATP + L-Homoserine <=> ADP + O-Phospho-L-homoserine (R01771, EC 2.7.1.39). Catalysed by homoserine kinase: thrB (Sinf_1070).
7) O-Phospho-L-homoserine => L-Cystathionine. Reaction R13363. No gene is listed for this step.
8) L-Cystathionine => L-Homocysteine. L-Cystathionine + H2O <=> L-Homocysteine + Ammonia + Pyruvate (R01286, EC 4.4.1.13). Catalysed by cysteine-S-conjugate beta-lyase: Sinf_1496.
9) L-Homocysteine => L-Methionine. 5-Methyltetrahydrofolate + L-Homocysteine <=> Tetrahydrofolate + L-Methionine (R00946, EC 2.1.1.13). Catalysed by methionine synthase / methylenetetrahydrofolate reductase (NADH): Sinf_1133. Alternatively: 5-Methyltetrahydropteroyltri-L-glutamate + L-Homocysteine <=> Tetrahydropteroyltri-L-glutamate + L-Methionine (R04405, EC 2.1.1.14). Catalysed by 5-methyltetrahydropteroyltriglutamate--homocysteine methyltransferase: metE (Sinf_1134).

Histidine biosynthesis, PRPP => histidine (module M00026, complete in this genome)
1) 5-Phospho-alpha-D-ribose 1-diphosphate => 1-(5-Phospho-D-ribosyl)-ATP. 1-(5-Phospho-D-ribosyl)-ATP + Diphosphate <=> ATP + 5-Phospho-alpha-D-ribose 1-diphosphate (R01071, EC 2.4.2.17). Catalysed by ATP phosphoribosyltransferase: hisG (Sinf_1279); ATP phosphoribosyltransferase regulatory subunit: hisZ (Sinf_1280).
2) 1-(5-Phospho-D-ribosyl)-ATP => Phosphoribosyl-AMP. 1-(5-Phospho-D-ribosyl)-ATP + H2O <=> Phosphoribosyl-AMP + Diphosphate (R04035, EC 3.6.1.31). Catalysed by phosphoribosyl-ATP pyrophosphohydrolase: hisI' (Sinf_1271).
3) Phosphoribosyl-AMP => 5-(5-Phospho-D-ribosylaminoformimino)-1-(5-phosphoribosyl)-imidazole-4-carboxamide. Phosphoribosyl-AMP + H2O <=> 5-(5-Phospho-D-ribosylaminoformimino)-1-(5-phosphoribosyl)-imidazole-4-carboxamide (R04037, EC 3.5.4.19). Catalysed by phosphoribosyl-AMP cyclohydrolase: hisI (Sinf_1272).
4) 5-(5-Phospho-D-ribosylaminoformimino)-1-(5-phosphoribosyl)-imidazole-4-carboxamide <=> N-(5'-Phospho-D-1'-ribulosylformimino)-5-amino-1-(5''-phospho-D-ribosyl)-4-imidazolecarboxamide (R04640, EC 5.3.1.16). Catalysed by phosphoribosylformimino-5-aminoimidazole carboxamide ribotide isomerase: hisA (Sinf_1274).
5) N-(5'-Phospho-D-1'-ribulosylformimino)-5-amino-1-(5''-phospho-D-ribosyl)-4-imidazolecarboxamide => D-erythro-1-(Imidazol-4-yl)glycerol 3-phosphate. N-(5'-Phospho-D-1'-ribulosylformimino)-5-amino-1-(5''-phospho-D-ribosyl)-4-imidazolecarboxamide + L-Glutamine <=> D-erythro-1-(Imidazol-4-yl)glycerol 3-phosphate + 1-(5'-Phosphoribosyl)-5-amino-4-imidazolecarboxamide + L-Glutamate (R04558, EC 4.3.2.10). Catalysed by imidazole glycerol-phosphate synthase subunit HisF: hisF (Sinf_1273); imidazole glycerol-phosphate synthase subunit HisH: hisH (Sinf_1275).
6) D-erythro-1-(Imidazol-4-yl)glycerol 3-phosphate => 3-(Imidazol-4-yl)-2-oxopropyl phosphate. D-erythro-1-(Imidazol-4-yl)glycerol 3-phosphate <=> 3-(Imidazol-4-yl)-2-oxopropyl phosphate + H2O (R03457, EC 4.2.1.19). Catalysed by imidazoleglycerol-phosphate dehydratase: hisB (Sinf_1276).
7) 3-(Imidazol-4-yl)-2-oxopropyl phosphate => L-Histidinol phosphate. L-Histidinol phosphate + 2-Oxoglutarate <=> 3-(Imidazol-4-yl)-2-oxopropyl phosphate + L-Glutamate (R03243, EC 2.6.1.9). Catalysed by histidinol-phosphate aminotransferase: Sinf_0661, hisC (Sinf_1281).
8) L-Histidinol phosphate => L-Histidinol. L-Histidinol phosphate + H2O <=> L-Histidinol + Orthophosphate (R03013, EC 3.1.3.15). Catalysed by histidinol-phosphatase (PHP family): Sinf_0631.
9) L-Histidinol => L-Histidinal. L-Histidinol + NAD+ <=> L-Histidinal + NADH + H+ (R03012, EC 1.1.1.23). Catalysed by histidinol dehydrogenase: hisD (Sinf_1278).
10) L-Histidinal => L-Histidine. L-Histidinal + H2O + NAD+ <=> L-Histidine + NADH + H+ (R01163, EC 1.1.1.23). Catalysed by histidinol dehydrogenase: hisD.

Tryptophan biosynthesis, chorismate => tryptophan (module M00023, complete in this genome)
1) Chorismate => Anthranilate. Chorismate + Ammonia <=> Anthranilate + Pyruvate + H2O (R00985, EC 4.1.3.27). Catalysed by anthranilate synthase component I: trpE (Sinf_0459); anthranilate synthase component II: trpG (Sinf_0460). Alternatively: Chorismate + L-Glutamine <=> Anthranilate + Pyruvate + L-Glutamate (R00986, EC 4.1.3.27). Catalysed by anthranilate synthase component I: trpE; anthranilate synthase component II: trpG.
2) Anthranilate => N-(5-Phospho-D-ribosyl)anthranilate. N-(5-Phospho-D-ribosyl)anthranilate + Diphosphate <=> Anthranilate + 5-Phospho-alpha-D-ribose 1-diphosphate (R01073, EC 2.4.2.18). Catalysed by anthranilate phosphoribosyltransferase: trpD (Sinf_0461).
3) N-(5-Phospho-D-ribosyl)anthranilate <=> 1-(2-Carboxyphenylamino)-1-deoxy-D-ribulose 5-phosphate (R03509, EC 5.3.1.24). Catalysed by phosphoribosylanthranilate isomerase: trpF (Sinf_0463).
4) 1-(2-Carboxyphenylamino)-1-deoxy-D-ribulose 5-phosphate => Indoleglycerol phosphate. 1-(2-Carboxyphenylamino)-1-deoxy-D-ribulose 5-phosphate <=> Indoleglycerol phosphate + CO2 + H2O (R03508, EC 4.1.1.48). Catalysed by indole-3-glycerol phosphate synthase: trpC (Sinf_0462).
5) Indoleglycerol phosphate => L-Tryptophan. L-Serine + Indoleglycerol phosphate <=> L-Tryptophan + D-Glyceraldehyde 3-phosphate + H2O (R02722, EC 4.2.1.20). Catalysed by tryptophan synthase alpha chain: trpA (Sinf_0465); tryptophan synthase beta chain: trpB (Sinf_0464).

Glycolysis, core module involving three-carbon compounds (module M00002, complete in this genome)
1) Glycerone phosphate <=> D-Glyceraldehyde 3-phosphate. D-Glyceraldehyde 3-phosphate <=> Glycerone phosphate (R01015, EC 5.3.1.1). Catalysed by triosephosphate isomerase (TIM): tpi (Sinf_1331).
2) D-Glyceraldehyde 3-phosphate <=> 3-Phospho-D-glyceroyl phosphate. D-Glyceraldehyde 3-phosphate + Orthophosphate + NAD+ <=> 3-Phospho-D-glyceroyl phosphate + NADH + H+ (R01061, EC 1.2.1.12). Catalysed by glyceraldehyde 3-phosphate dehydrogenase (phosphorylating): gap (Sinf_1704).
3) 3-Phospho-D-glyceroyl phosphate <=> 3-Phospho-D-glycerate. ATP + 3-Phospho-D-glycerate <=> ADP + 3-Phospho-D-glyceroyl phosphate (R01512, EC 2.7.2.3). Catalysed by phosphoglycerate kinase: pgk (Sinf_1703).
4) 3-Phospho-D-glycerate <=> 2-Phospho-D-glycerate. 2-Phospho-D-glycerate <=> 3-Phospho-D-glycerate (R01518, EC 5.4.2.11). Catalysed by 2,3-bisphosphoglycerate-dependent phosphoglycerate mutase: gpmA (Sinf_0523).
5) 2-Phospho-D-glycerate <=> Phosphoenolpyruvate. 2-Phospho-D-glycerate <=> Phosphoenolpyruvate + H2O (R00658, EC 4.2.1.11). Catalysed by enolase 1/2/3: eno (Sinf_1267).
6) Phosphoenolpyruvate => Pyruvate. ATP + Pyruvate <=> ADP + Phosphoenolpyruvate (R00200, EC 2.7.1.40). Catalysed by pyruvate kinase: pyk (Sinf_0755).

Serine biosynthesis, glycerate-3P => serine (module M00020, complete in this genome)
1) 3-Phospho-D-glycerate <=> 3-Phosphonooxypyruvate. 3-Phospho-D-glycerate + NAD+ <=> 3-Phosphonooxypyruvate + NADH + H+ (R01513, EC 1.1.1.95). Catalysed by D-3-phosphoglycerate dehydrogenase / 2-oxoglutarate reductase: serA (Sinf_1474).
2) 3-Phosphonooxypyruvate <=> O-Phospho-L-serine. O-Phospho-L-serine + 2-Oxoglutarate <=> 3-Phosphonooxypyruvate + L-Glutamate (R04173, EC 2.6.1.52). Catalysed by phosphoserine aminotransferase: serC (Sinf_1475).
3) O-Phospho-L-serine => L-Serine. O-Phospho-L-serine + H2O <=> L-Serine + Orthophosphate (R00582, EC 3.1.3.3). Catalysed by phosphoserine phosphatase: serB (Sinf_1277).

Citrate cycle, first carbon oxidation, oxaloacetate => 2-oxoglutarate (module M00010, complete in this genome)
1) Oxaloacetate + Acetyl-CoA => Citrate. Citrate + CoA <=> Acetyl-CoA + H2O + Oxaloacetate (R00351, EC 2.3.3.1, 2.3.3.5). Catalysed by citrate synthase: citA (Sinf_0581).
2) Citrate => Isocitrate. Citrate <=> cis-Aconitate + H2O (R01325, EC 4.2.1.3). Catalysed by aconitate hydratase: citB (Sinf_0580). Then: Isocitrate <=> cis-Aconitate + H2O (R01900, EC 4.2.1.3). Catalysed by aconitate hydratase: citB. Alternatively: Citrate <=> Isocitrate (R01324, EC 4.2.1.3). Catalysed by aconitate hydratase: citB.
3) Isocitrate => 2-Oxoglutarate. Isocitrate + NADP+ <=> Oxalosuccinate + NADPH + H+ (R01899, EC 1.1.1.42). Catalysed by isocitrate dehydrogenase: icd (Sinf_0582). Then: Oxalosuccinate <=> 2-Oxoglutarate + CO2 (R00268, EC 1.1.1.42). Catalysed by isocitrate dehydrogenase: icd. Alternatively: Isocitrate + NADP+ <=> 2-Oxoglutarate + CO2 + NADPH + H+ (R00267, EC 1.1.1.42). Catalysed by isocitrate dehydrogenase: icd.

Proline biosynthesis, glutamate => proline (module M00015, complete in this genome)
1) L-Glutamate => L-Glutamyl 5-phosphate. ATP + L-Glutamate <=> ADP + L-Glutamyl 5-phosphate (R00239, EC 2.7.2.11). Catalysed by glutamate 5-kinase: proB (Sinf_0375).
2) L-Glutamyl 5-phosphate => L-Glutamate 5-semialdehyde. L-Glutamate 5-semialdehyde + Orthophosphate + NADP+ <=> L-Glutamyl 5-phosphate + NADPH + H+ (R03313, EC 1.2.1.41). Catalysed by glutamate-5-semialdehyde dehydrogenase: proA (Sinf_0376).
3) L-Glutamate 5-semialdehyde => (S)-1-Pyrroline-5-carboxylate. L-Glutamate 5-semialdehyde <=> (S)-1-Pyrroline-5-carboxylate + H2O (R03314). Non-enzymatic.
4) (S)-1-Pyrroline-5-carboxylate => L-Proline. L-Proline + NADP+ <=> (S)-1-Pyrroline-5-carboxylate + NADPH + H+ (R01251, EC 1.5.1.2). Catalysed by pyrroline-5-carboxylate reductase: proI (Sinf_0110).

Arginine biosynthesis, ornithine => arginine (module M00844, complete in this genome)
1) Carbamoyl phosphate + L-Ornithine => L-Citrulline. Carbamoyl phosphate + L-Ornithine <=> Orthophosphate + L-Citrulline (R01398, EC 2.1.3.3). Catalysed by ornithine carbamoyltransferase: argF (Sinf_0496).
2) L-Citrulline + L-Aspartate => N-(L-Arginino)succinate. ATP + L-Citrulline + L-Aspartate <=> AMP + Diphosphate + N-(L-Arginino)succinate (R01954, EC 6.3.4.5). Catalysed by argininosuccinate synthase: argG (Sinf_1820).
3) N-(L-Arginino)succinate => L-Arginine + Fumarate. N-(L-Arginino)succinate <=> Fumarate + L-Arginine (R01086, EC 4.3.2.1). Catalysed by argininosuccinate lyase: argH (Sinf_1819).

Cysteine biosynthesis, serine => cysteine (module M00021, complete in this genome)
1) L-Serine => O-Acetyl-L-serine. L-Serine + Acetyl-CoA <=> O-Acetyl-L-serine + CoA (R00586, EC 2.3.1.30). Catalysed by serine O-acetyltransferase: cysE (Sinf_0226).
2) O-Acetyl-L-serine + Hydrogen sulfide => L-Cysteine. O-Acetyl-L-serine + Hydrogen sulfide <=> L-Cysteine + Acetate (R00897, EC 2.5.1.47). Catalysed by cysteine synthase: cysK (Sinf_0410).

Lysine biosynthesis, acetyl-DAP pathway, aspartate => lysine (module M00525, partly present)
1) L-Aspartate => 4-Phospho-L-aspartate. Reaction R00480 (Sinf_0311), as in step 1 of module M00017.
2) 4-Phospho-L-aspartate => L-Aspartate 4-semialdehyde. Reaction R02291 (asd), as in step 2 of module M00017.
3) L-Aspartate 4-semialdehyde => (2S,4S)-4-Hydroxy-2,3,4,5-tetrahydrodipicolinate. L-Aspartate 4-semialdehyde + Pyruvate <=> (2S,4S)-4-Hydroxy-2,3,4,5-tetrahydrodipicolinate + H2O (R10147, EC 4.3.3.7). Catalysed by 4-hydroxy-tetrahydrodipicolinate synthase: dapA (Sinf_0956).
4) (2S,4S)-4-Hydroxy-2,3,4,5-tetrahydrodipicolinate => 2,3,4,5-Tetrahydrodipicolinate. 2,3,4,5-Tetrahydrodipicolinate + NAD+ + H2O <=> (2S,4S)-4-Hydroxy-2,3,4,5-tetrahydrodipicolinate + NADH + H+ (R04198, EC 1.17.1.8). Catalysed by 4-hydroxy-tetrahydrodipicolinate reductase: dapB (Sinf_1128). Alternatively: 2,3,4,5-Tetrahydrodipicolinate + NADP+ + H2O <=> (2S,4S)-4-Hydroxy-2,3,4,5-tetrahydrodipicolinate + NADPH + H+ (R04199, EC 1.17.1.8). Catalysed by 4-hydroxy-tetrahydrodipicolinate reductase: dapB.
5) 2,3,4,5-Tetrahydrodipicolinate => N-Acetyl-L-2-amino-6-oxopimelate. Reaction R04364. No gene is listed for this step.
6) N-Acetyl-L-2-amino-6-oxopimelate => N6-Acetyl-LL-2,6-diaminoheptanedioate. N6-Acetyl-LL-2,6-diaminoheptanedioate + 2-Oxoglutarate <=> N-Acetyl-L-2-amino-6-oxopimelate + L-Glutamate (R04467, EC 2.6.1.-). Catalysed by aminotransferase: Sinf_0022.
7) N6-Acetyl-LL-2,6-diaminoheptanedioate => LL-2,6-Diaminoheptanedioate. N6-Acetyl-LL-2,6-diaminoheptanedioate + H2O <=> Acetate + LL-2,6-Diaminoheptanedioate (R02733, EC 3.5.1.47). Catalysed by N-acetyldiaminopimelate deacetylase: Sinf_1838.
8) LL-2,6-Diaminoheptanedioate => meso-2,6-Diaminoheptanedioate. Reaction R02735. No gene is listed for this step.
9) meso-2,6-Diaminoheptanedioate => L-Lysine. meso-2,6-Diaminoheptanedioate <=> L-Lysine + CO2 (R00451, EC 4.1.1.20). Catalysed by diaminopimelate decarboxylase: lysA (Sinf_1540).

Lysine biosynthesis, succinyl-DAP pathway, aspartate => lysine (module M00016, partly present)
1) L-Aspartate => 4-Phospho-L-aspartate. Reaction R00480 (Sinf_0311), as in step 1 of module M00017.
2) 4-Phospho-L-aspartate => L-Aspartate 4-semialdehyde. Reaction R02291 (asd), as in step 2 of module M00017.
3) L-Aspartate 4-semialdehyde => (2S,4S)-4-Hydroxy-2,3,4,5-tetrahydrodipicolinate. Reaction R10147 (dapA), as in step 3 of module M00525.
4) (2S,4S)-4-Hydroxy-2,3,4,5-tetrahydrodipicolinate => 2,3,4,5-Tetrahydrodipicolinate. Reaction R04198 (dapB), as in step 4 of module M00525. Alternatively: Reaction R04199 (dapB), as in step 4 of module M00525.
5) 2,3,4,5-Tetrahydrodipicolinate => N-Succinyl-2-L-amino-6-oxoheptanedioate. Succinyl-CoA + 2,3,4,5-Tetrahydrodipicolinate + H2O <=> CoA + N-Succinyl-2-L-amino-6-oxoheptanedioate (R04365, EC 2.3.1.117). Catalysed by 2,3,4,5-tetrahydropyridine-2,6-dicarboxylate N-succinyltransferase: dapD (Sinf_1839).
6) N-Succinyl-2-L-amino-6-oxoheptanedioate => N-Succinyl-LL-2,6-diaminoheptanedioate. N-Succinyl-LL-2,6-diaminoheptanedioate + 2-Oxoglutarate <=> N-Succinyl-2-L-amino-6-oxoheptanedioate + L-Glutamate (R04475, EC 2.6.1.17). Catalysed by acetylornithine/N-succinyldiaminopimelate aminotransferase: argD (Sinf_0569).
7) N-Succinyl-LL-2,6-diaminoheptanedioate => LL-2,6-Diaminoheptanedioate. Reaction R02734. No gene is listed for this step.
8) LL-2,6-Diaminoheptanedioate => meso-2,6-Diaminoheptanedioate. Reaction R02735. No gene is listed for this step.
9) meso-2,6-Diaminoheptanedioate => L-Lysine. Reaction R00451 (lysA), as in step 9 of module M00525.

Shikimate pathway, phosphoenolpyruvate + erythrose-4P => chorismate (module M00022, partly present)
1) Phosphoenolpyruvate + D-Erythrose 4-phosphate => 2-Dehydro-3-deoxy-D-arabino-heptonate 7-phosphate. Phosphoenolpyruvate + D-Erythrose 4-phosphate + H2O <=> 2-Dehydro-3-deoxy-D-arabino-heptonate 7-phosphate + Orthophosphate (R01826, EC 2.5.1.54). Catalysed by 3-deoxy-7-phosphoheptulonate synthase: Sinf_1614, Sinf_1615.
2) 2-Dehydro-3-deoxy-D-arabino-heptonate 7-phosphate => 3-Dehydroquinate. 2-Dehydro-3-deoxy-D-arabino-heptonate 7-phosphate <=> 3-Dehydroquinate + Orthophosphate (R03083, EC 4.2.3.4). Catalysed by 3-dehydroquinate synthase: aroB (Sinf_1171).
3) 3-Dehydroquinate => 3-Dehydroshikimate. 3-Dehydroquinate <=> 3-Dehydroshikimate + H2O (R03084, EC 4.2.1.10). Catalysed by 3-dehydroquinate dehydratase I: aroC (Sinf_1173).
4) 3-Dehydroshikimate => Shikimate. Reaction R02413. No gene is listed for this step.
5) Shikimate => Shikimate 3-phosphate. ATP + Shikimate <=> ADP + Shikimate 3-phosphate (R02412, EC 2.7.1.71). Catalysed by shikimate kinase: aroK (Sinf_1244).
6) Shikimate 3-phosphate => 5-O-(1-Carboxyvinyl)-3-phosphoshikimate. Phosphoenolpyruvate + Shikimate 3-phosphate <=> Orthophosphate + 5-O-(1-Carboxyvinyl)-3-phosphoshikimate (R03460, EC 2.5.1.19). Catalysed by 3-phosphoshikimate 1-carboxyvinyltransferase: aroE (Sinf_1245).
7) 5-O-(1-Carboxyvinyl)-3-phosphoshikimate => Chorismate. 5-O-(1-Carboxyvinyl)-3-phosphoshikimate <=> Chorismate + Orthophosphate (R01714, EC 4.2.3.5). Catalysed by chorismate synthase: aroF (Sinf_1170).

Arginine biosynthesis, glutamate => acetylcitrulline => arginine (module M00845, partly present)
1) L-Glutamate => N-Acetyl-L-glutamate. Acetyl-CoA + L-Glutamate <=> CoA + N-Acetyl-L-glutamate (R00259, EC 2.3.1.1). Catalysed by glutamate N-acetyltransferase / amino-acid N-acetyltransferase: argJ (Sinf_0567).
2) N-Acetyl-L-glutamate => N-Acetyl-L-glutamate 5-phosphate. Reaction R02649. No gene is listed for this step.
3) N-Acetyl-L-glutamate 5-phosphate => N-Acetyl-L-glutamate 5-semialdehyde. N-Acetyl-L-glutamate 5-semialdehyde + Orthophosphate + NADP+ <=> N-Acetyl-L-glutamate 5-phosphate + NADPH + H+ (R03443, EC 1.2.1.38). Catalysed by N-acetyl-gamma-glutamyl-phosphate reductase: argC (Sinf_0566).
4) N-Acetyl-L-glutamate 5-semialdehyde => N-Acetylornithine. N-Acetylornithine + 2-Oxoglutarate <=> N-Acetyl-L-glutamate 5-semialdehyde + L-Glutamate (R02283, EC 2.6.1.11). Catalysed by acetylornithine/N-succinyldiaminopimelate aminotransferase: argD.
5) N-Acetylornithine + Carbamoyl phosphate => N-Acetyl-L-citrulline. Reaction R07245. No gene is listed for this step.
6) N-Acetyl-L-citrulline => L-Citrulline. Reaction R09107. No gene is listed for this step.
7) L-Citrulline + L-Aspartate => N-(L-Arginino)succinate. Reaction R01954 (argG), as in step 2 of module M00844.
8) N-(L-Arginino)succinate => L-Arginine + Fumarate. Reaction R01086 (argH), as in step 3 of module M00844.

Pentose phosphate pathway, non-oxidative phase, fructose-6P => ribose-5P (module M00007, partly present)
1) D-Fructose 6-phosphate + D-Glyceraldehyde 3-phosphate <=> D-Erythrose 4-phosphate + D-Xylulose 5-phosphate (R01067, EC 2.2.1.1). Catalysed by transketolase: tkt (Sinf_0371).
2) D-Erythrose 4-phosphate + D-Fructose 6-phosphate <=> Sedoheptulose 7-phosphate + D-Glyceraldehyde 3-phosphate. Reaction R08575. No gene is listed for this step.
3) Sedoheptulose 7-phosphate + D-Glyceraldehyde 3-phosphate <=> D-Ribose 5-phosphate + D-Xylulose 5-phosphate (R01641, EC 2.2.1.1). Catalysed by transketolase: tkt.
4) D-Xylulose 5-phosphate <=> D-Ribulose 5-phosphate. D-Ribulose 5-phosphate <=> D-Xylulose 5-phosphate (R01529, EC 5.1.3.1). Catalysed by ribulose-phosphate 3-epimerase: rpe (Sinf_1713).
5) D-Ribulose 5-phosphate <=> D-Ribose 5-phosphate. D-Ribose 5-phosphate <=> D-Ribulose 5-phosphate (R01056, EC 5.3.1.6). Catalysed by ribose 5-phosphate isomerase A: rpiA (Sinf_0703).

Phenylalanine biosynthesis, chorismate => phenylpyruvate => phenylalanine (module M00024, partly present)
1) Chorismate <=> Prephenate (R01715, EC 5.4.99.5). Catalysed by chorismate mutase: Sinf_1289.
2) Prephenate => Phenylpyruvate. Prephenate <=> Phenylpyruvate + H2O + CO2 (R01373, EC 4.2.1.51). Catalysed by prephenate dehydratase: pheA (Sinf_1243).
3) Phenylpyruvate => L-Phenylalanine. L-Phenylalanine + 2-Oxoglutarate <=> Phenylpyruvate + L-Glutamate (R00694, EC 2.6.1.9). Catalysed by histidinol-phosphate aminotransferase: Sinf_0661, hisC.

Tyrosine biosynthesis, chorismate => HPP => tyrosine (module M00025, partly present)
1) Chorismate => Prephenate. Reaction R01715 (Sinf_1289), as in step 1 of module M00024.
2) Prephenate => 3-(4-Hydroxyphenyl)pyruvate. Prephenate + NAD+ <=> 3-(4-Hydroxyphenyl)pyruvate + CO2 + NADH + H+ (R01728, EC 1.3.1.12). Catalysed by prephenate dehydrogenase: tyrA (Sinf_1169).
3) 3-(4-Hydroxyphenyl)pyruvate => L-Tyrosine. L-Tyrosine + 2-Oxoglutarate <=> 3-(4-Hydroxyphenyl)pyruvate + L-Glutamate (R00734, EC 2.6.1.9). Catalysed by histidinol-phosphate aminotransferase: Sinf_0661, hisC.

Isoleucine biosynthesis, pyruvate => 2-oxobutanoate (module M00535, partly present)
1) Pyruvate => (R)-2-Methylmalate. Reaction R07399. No gene is listed for this step.
2) (R)-2-Methylmalate => 2-Methylmaleate. (R)-2-Methylmalate <=> 2-Methylmaleate + H2O (R03896, EC 4.2.1.35). Catalysed by 3-isopropylmalate/(R)-2-methylmalate dehydratase large subunit: leuC (Sinf_0594); 3-isopropylmalate/(R)-2-methylmalate dehydratase small subunit: leuD (Sinf_0595).
3) 2-Methylmaleate => D-erythro-3-Methylmalate. 2-Methylmaleate + H2O <=> D-erythro-3-Methylmalate (R03898, EC 4.2.1.35). Catalysed by 3-isopropylmalate/(R)-2-methylmalate dehydratase large subunit: leuC; 3-isopropylmalate/(R)-2-methylmalate dehydratase small subunit: leuD.
4) D-erythro-3-Methylmalate => 2-Oxobutanoate. 2-Oxobutanoate + CO2 + NADH + H+ <=> D-erythro-3-Methylmalate + NAD+ (R00994, EC 1.1.1.85). Catalysed by 3-isopropylmalate dehydrogenase: leuB (Sinf_0592).

Cysteine biosynthesis, methionine => cysteine (module M00609, partly present)
1) L-Methionine => S-Adenosyl-L-methionine. Orthophosphate + Diphosphate + S-Adenosyl-L-methionine <=> ATP + L-Methionine + H2O (R00177, EC 2.5.1.6). Catalysed by S-adenosylmethionine synthetase: metK (Sinf_0599).
2) S-Adenosyl-L-methionine => S-Adenosyl-L-homocysteine. Reaction R10404. No gene is listed for this step.
3) S-Adenosyl-L-homocysteine => S-Ribosyl-L-homocysteine. S-Adenosyl-L-homocysteine + H2O <=> S-Ribosyl-L-homocysteine + Adenine (R00194, EC 3.2.2.9). Catalysed by adenosylhomocysteine nucleosidase: mtn (Sinf_1459).
4) S-Ribosyl-L-homocysteine => L-Homocysteine. S-Ribosyl-L-homocysteine <=> (S)-4,5-Dihydroxypentane-2,3-dione + L-Homocysteine (R01291, EC 4.4.1.21). Catalysed by S-ribosylhomocysteine lyase: luxS (Sinf_0396).
5) L-Homocysteine => L-Cystathionine. Reaction R10305. No gene is listed for this step.
6) L-Cystathionine => L-Cysteine. Reaction R01001. No gene is listed for this step.

Formaldehyde assimilation, ribulose monophosphate pathway (module M00345, partly present)
1) D-Ribulose 5-phosphate + Formaldehyde <=> D-arabino-Hex-3-ulose 6-phosphate. Reaction R05338. No gene is listed for this step.
2) D-arabino-Hex-3-ulose 6-phosphate <=> D-Fructose 6-phosphate. Reaction R05339. No gene is listed for this step.
3) D-Fructose 6-phosphate <=> D-Fructose 1,6-bisphosphate. ATP + D-Fructose 6-phosphate <=> ADP + D-Fructose 1,6-bisphosphate (R00756, EC 2.7.1.11). Catalysed by 6-phosphofructokinase 1: pfkA (Sinf_0754).
4) D-Fructose 1,6-bisphosphate <=> D-Glyceraldehyde 3-phosphate. D-Fructose 1,6-bisphosphate <=> Glycerone phosphate + D-Glyceraldehyde 3-phosphate (R01068, EC 4.1.2.13). Catalysed by fructose-bisphosphate aldolase, class II: fba (Sinf_0283).

Further reactions
* L-Threonine => 2-Oxobutanoate. L-Threonine <=> 2-Oxobutanoate + Ammonia (R00996, EC 4.3.1.19). Catalysed by threonine dehydratase: ilvA (Sinf_0291).
* N-Acetylornithine => L-Ornithine. N-Acetylornithine + L-Glutamate <=> L-Ornithine + N-Acetyl-L-glutamate (R02282, EC 2.3.1.35). Catalysed by glutamate N-acetyltransferase / amino-acid N-acetyltransferase: argJ.
* O-Phospho-L-homoserine => L-Threonine. O-Phospho-L-homoserine + H2O <=> L-Threonine + Orthophosphate (R01466, EC 4.2.3.1). Catalysed by threonine synthase: thrC (Sinf_0043).
* L-Arogenate => L-Phenylalanine. L-Arogenate <=> L-Phenylalanine + H2O + CO2 (R00691, EC 4.2.1.51). Catalysed by prephenate dehydratase: pheA.
* D-Ribose 5-phosphate => 5-Phospho-alpha-D-ribose 1-diphosphate. ATP + D-Ribose 5-phosphate <=> AMP + 5-Phospho-alpha-D-ribose 1-diphosphate (R01049, EC 2.7.6.1). Catalysed by ribose-phosphate pyrophosphokinase: prs (Sinf_0021), prs (Sinf_0822).
* 3-Methyl-2-oxobutanoic acid => alpha-Isopropylmalate. alpha-Isopropylmalate + CoA <=> Acetyl-CoA + 3-Methyl-2-oxobutanoic acid + H2O (R01213, EC 2.3.3.13). Catalysed by 2-isopropylmalate synthase: leuA (Sinf_0591).
* alpha-Isopropylmalate => (2R,3S)-3-Isopropylmalate. (2R,3S)-3-Isopropylmalate <=> alpha-Isopropylmalate (R10170, EC 4.2.1.33). Catalysed by 3-isopropylmalate/(R)-2-methylmalate dehydratase large subunit: leuC; 3-isopropylmalate/(R)-2-methylmalate dehydratase small subunit: leuD.
* (2R,3S)-3-Isopropylmalate => 4-Methyl-2-oxopentanoate. (2R,3S)-3-Isopropylmalate + NAD+ <=> 4-Methyl-2-oxopentanoate + CO2 + NADH + H+ (R10052, EC 1.1.1.85). Catalysed by 3-isopropylmalate dehydrogenase: leuB.
* L-Aspartate => L-Asparagine. ATP + L-Aspartate + Ammonia <=> AMP + Diphosphate + L-Asparagine (R00483, EC 6.3.1.1). Catalysed by aspartate--ammonia ligase: asnA (Sinf_0441).
* L-Glutamate => L-Glutamine. ATP + L-Glutamate + Ammonia <=> ADP + Orthophosphate + L-Glutamine (R00253, EC 6.3.1.2). Catalysed by glutamine synthetase: glnA (Sinf_1700).
* L-Glutamine => L-Glutamate. 2 L-Glutamate + NADP+ <=> L-Glutamine + 2-Oxoglutarate + NADPH + H+ (R00114, EC 1.4.1.13). Catalysed by glutamate synthase (NADPH) large chain: gltA (Sinf_1699); glutamate synthase (NADPH) small chain: gltB (Sinf_1698).
* Glycine <=> L-Serine. 5,10-Methylenetetrahydrofolate + Glycine + H2O <=> Tetrahydrofolate + L-Serine (R00945, EC 2.1.2.1). Catalysed by glycine hydroxymethyltransferase: glyA (Sinf_0841).
* L-Serine => Pyruvate. L-Serine <=> Pyruvate + Ammonia (R00220, EC 4.3.1.17, 4.3.1.19). Catalysed by L-serine dehydratase: sdaB (Sinf_1940), sdaA (Sinf_1941); threonine dehydratase: ilvA.
* 2-Oxoglutarate <=> L-Glutamate. L-Alanine + 2-Oxoglutarate <=> Pyruvate + L-Glutamate (R00258, EC 2.6.1.2). Catalysed by alanine-synthesizing transaminase: Sinf_1602.
* (S)-1-Pyrroline-5-carboxylate => L-Proline. L-Proline + NAD+ <=> (S)-1-Pyrroline-5-carboxylate + NADH + H+ (R01248, EC 1.5.1.2). Catalysed by pyrroline-5-carboxylate reductase: proI.
* O-Phospho-L-serine => L-Cysteine. O-Phospho-L-serine + Hydrogen sulfide <=> L-Cysteine + Orthophosphate (R07274, EC 2.5.1.47). Catalysed by cysteine synthase: cysK.
* L-Histidinol => L-Histidine. L-Histidinol + 2 NAD+ + H2O <=> L-Histidine + 2 NADH + 2 H+ (R01158, EC 1.1.1.23). Catalysed by histidinol dehydrogenase: hisD.
* L-Leucine <=> 4-Methyl-2-oxopentanoate. L-Leucine + 2-Oxoglutarate <=> 4-Methyl-2-oxopentanoate + L-Glutamate (R01090, EC 2.6.1.42). Catalysed by branched-chain amino acid aminotransferase: ilvE.

Modules complete in this genome
* Valine/isoleucine biosynthesis, pyruvate => valine / 2-oxobutanoate => isoleucine (M00019)
* Serine biosynthesis, glycerate-3P => serine (M00020)
* Cysteine biosynthesis, serine => cysteine (M00021)
* Tryptophan biosynthesis, chorismate => tryptophan (M00023)
* Histidine biosynthesis, PRPP => histidine (M00026)
* Citrate cycle, first carbon oxidation, oxaloacetate => 2-oxoglutarate (M00010)
* Glycolysis, core module involving three-carbon compounds (M00002)
* PRPP biosynthesis, ribose-5P => PRPP (M00005)
* Proline biosynthesis, glutamate => proline (M00015)
* Methionine biosynthesis, aspartate => homoserine => methionine (M00017)
* Threonine biosynthesis, aspartate => homoserine => threonine (M00018)
* Isoleucine biosynthesis, threonine => 2-oxobutanoate => isoleucine (M00570)
* Leucine biosynthesis, 2-oxoisovalerate => 2-oxoisocaproate (M00432)
* Arginine biosynthesis, ornithine => arginine (M00844)
